One subsystem of SRR9222462.asm1 (Gibbons-Lab/2021_microbiome_course_data), a genome-scale metabolic model of an organism or community that the file does not name: 11 reactions and 7 genes.
The model file names no subsystems; reactions are grouped by the subsystem or pathway that their identifiers have in BiGG, VMH, KEGG or MetaCyc, so a group may be only a fragment of its pathway.

- 2-Amino-4-hydroxy-6-(erythro-1,2,3-trihydroxypropyl)dihydropteridine triphosphate + 3 H2O → Dihydroneopterin + 2 H+ + 3 Phosphate in the cytosol. Alkaline phosphatase  Dihydroneopterin (EC 3.1.3.1), encoded by k141_74_77 or k141_74_78.
- 5,10-Methylenetetrahydrofolate + NADP+ ⇌ 5,10-Methenyltetrahydrofolate + NADPH in the cytosol. Methylenetetrahydrofolate dehydrogenase (NADP) (EC 1.5.1.5), encoded by k141_103_71 or k141_38_63.
- H2O + 5,10-Methenyltetrahydrofolate ⇌ 10-Formyltetrahydrofolate + H+ in the cytosol. Methenyltetrahydrofolate cyclohydrolase (EC 1.5.1.15, 3.5.4.9), encoded by k141_103_71 or k141_38_63.
- 10-Formyltetrahydrofolate + H2O → Formate + H+ + 5,6,7,8-Tetrahydrofolate in the cytosol. Formyltetrahydrofolate deformylase (EC 3.5.1.10), encoded by k141_66_43.
- ATP + Formate + 5,6,7,8-Tetrahydrofolate → 10-Formyltetrahydrofolate + ADP + Phosphate in the cytosol. Formate-tetrahydrofolate ligase (EC 6.3.4.3), encoded by k141_38_63.
- H2O + 5,10-Methenyltetrahydrofolate → 10-Formyltetrahydrofolate + H+ in the cytosol. Methenyltetrahydrofolate cyclohydrolase (EC 1.5.1.15, 3.5.4.9), encoded by k141_103_71.
- H2O + 5,10-Methenyltetrahydrofolate → 5-Formyltetrahydrofolate + H+ in the cytosol. Tetrahydrofolate aminomethyltransferase (EC 2.1.2.10), encoded by k141_103_74.
- 5-Formyltetrahydrofolate + H+ → H2O + 5,10-Methenyltetrahydrofolate in the cytosol. Aminomethyltransferase (EC 2.1.2.10), no gene assigned.
- 5,10-Methylenetetrahydrofolate + NAD+ → 5,10-Methenyltetrahydrofolate + NADH in the cytosol. Methylenetetrahydrofolate dehydrogenase  NAD (EC 1.5.1.15), encoded by k141_103_71.
- 2 H+ + 5,10-Methylenetetrahydrofolate + NADH → 5-Methyltetrahydrofolate + NAD+ in the cytosol. 5,10-methylenetetrahydrofolate reductase (NADH) (EC 1.5.1.20), encoded by k141_49_77.
- 2 H+ + 5,10-Methylenetetrahydrofolate + NADPH → 5-Methyltetrahydrofolate + NADP+ in the cytosol. 5 10 methylenetetrahydrofolatereductase  NADPH (EC 1.5.1.20), encoded by k141_49_77.

Subsystem: Folate Metabolism